# Sulfur cycle - Yersinia kristensenii
KEGG pathway yki01320
Organism: Yersinia kristensenii (Prokaryotes > Bacteria > Enterobacteria > Yersinia)
Derived from the reference map by orthology, which does not show that the pathway is active here.
Class: Pathway map

Assimilatory sulfate reduction, sulfate => H2S (module M00176, complete in this genome)
(1) Sulfate => Adenylyl sulfate. ATP + Sulfate <=> Diphosphate + Adenylyl sulfate (R00529, EC 2.7.7.4). Catalysed by sulfate adenylyltransferase subunit 1: cysN (HRD70_08705); sulfate adenylyltransferase subunit 2: cysD (HRD70_08700).
(2) Adenylyl sulfate => 3'-Phosphoadenylyl sulfate. ATP + Adenylyl sulfate <=> ADP + 3'-Phosphoadenylyl sulfate (R00509, EC 2.7.1.25). Catalysed by adenylylsulfate kinase: cysC (HRD70_08710).
(3) 3'-Phosphoadenylyl sulfate => Sulfite. Thioredoxin + 3'-Phosphoadenylyl sulfate <=> Thioredoxin disulfide + Sulfite + Adenosine 3',5'-bisphosphate (R02021, EC 1.8.4.8). Catalysed by phosphoadenosine phosphosulfate reductase: HRD70_08685.
(4) Sulfite => Hydrogen sulfide. Hydrogen sulfide + 3 NADP+ + 3 H2O <=> Sulfite + 3 NADPH + 3 H+ (R00858, EC 1.8.1.2). Catalysed by sulfite reductase (NADPH) flavoprotein alpha-component: cysJ (HRD70_08675); sulfite reductase (NADPH) hemoprotein beta-component: cysI (HRD70_08680).

Further reactions
* Hydrogen sulfide => L-Cysteine. O-Acetyl-L-serine + Hydrogen sulfide <=> L-Cysteine + Acetate (R00897, EC 2.5.1.47). Catalysed by cysteine synthase: cysK (HRD70_10880), HRD70_20880.
* Links Tetrathionate and Thiosulfate. Tetrathionate + 2 e- <=> 2 Thiosulfate (R10150). Catalysed by tetrathionate reductase subunit A: ttrA (HRD70_13245); tetrathionate reductase subunit B: ttrB (HRD70_13235); tetrathionate reductase subunit C: ttrC (HRD70_13240).

Modules complete in this genome
* Cysteine biosynthesis, serine => cysteine (M00021)
* Assimilatory sulfate reduction, sulfate => H2S (M00176)
